AGORA2 Escherichia coli P0305260 2: Vitamin B12 metabolism
Organism: Escherichia coli P0305260 2
20 reactions and 11 genes.

- adenosyl-cobyric acid + 1-Aminopropan-2-ol + ATP => Adenosyl cobinamide + ADP + H+ + phosphate in the cytosol. adenosylcobinamide-phosphate synthase (EC 6.3.1.10), encoded by 1125645.3.1317.peg. MetaNetX MNXR81553.
- Adenosyl cobinamide + ATP => Adenosyl cobinamide phosphate + ADP + H+ in the cytosol. Adenosyl cobinamide kinase (EC 2.7.1.156), encoded by ECP03052602_RS11720. MetaNetX MNXR81559.
- Adenosyl cobinamide phosphate + GTP + H+ => Adenosine-GDP-cobinamide + Diphosphate in the cytosol. Adenosyl cobinamide phosphate guanyltransferase (EC 2.7.1.156), encoded by 1125645.3.2260_35.peg. MetaNetX MNXR356.
- Adenosine-GDP-cobinamide + N1-(alpha-D-ribosyl)-5,6-dimethylbenzimidazole => Adenosylcobalamin + GMP + H+ in the cytosol. Adenosylcobalamin 5-phosphate synthase (EC 3.1.3.73), encoded by 1125645.3.2259_37.peg. MetaNetX MNXR81563.
- ATP + Cob(I)alamin + H+ <=> Adenosylcobalamin + triphosphate(5-) in the cytosol. cob(I)alamin adenosyltransferase (EC 2.5.1.17), no gene assigned. MetaNetX MNXR81874.
- ATP + Cobinamide + H+ <=> Adenosyl cobinamide + triphosphate(5-) in the cytosol. Cobinamide adenyltransferase (EC 2.5.1.17), encoded by ECP03052602_RS07970. MetaNetX MNXR81868.
- Adenosyl cobinamide + GTP => Adenosyl cobinamide phosphate + GDP + H+ in the cytosol. Adenosyl cobinamide kinase (GTP) (EC 2.7.1.156), encoded by ECP03052602_RS11720. MetaNetX MNXR85460.
- adenosyl-cobyric acid + D-1-Aminopropan-2-ol O-phosphate + ATP => Adenosyl cobinamide phosphate + ADP + H+ + phosphate in the cytosol. adenosylcobinamide-phosphate synthase (EC 6.3.1.10), encoded by 1125645.3.1317.peg. MetaNetX MNXR469.
- S-Adenosyl-L-methionine + cobalt-precorrin 4 => S-Adenosyl-L-homocysteine + cobalt-precorrin 5 + H+ in the cytosol. precorrin-4 C11-methyltransferase (EC 2.1.1.133), no gene assigned. MetaNetX MNXR68568.
- S-Adenosyl-L-methionine + Precorrin 1 <=> S-Adenosyl-L-homocysteine + dihydrosirohydrochlorin in the cytosol. S adenosyl L methionine precorrin 1 C methyltransferase, encoded by ECP03052602_RS18935. MetaNetX MNXR6043.
- S-Adenosyl-L-methionine + Uroporphyrinogen III <=> S-Adenosyl-L-homocysteine + H+ + Precorrin 1 in the cytosol. S adenosyl L methionine uroporphyrinogen III C methyltransferase, encoded by ECP03052602_RS18935. MetaNetX MNXR5475.
- dihydrosirohydrochlorin + NAD+ => H+ + NADH + sirohydrochlorin in the cytosol. sirohydrochlorin dehydrogenase (NAD) (EC 1.3.1.76, 2.1.1.107), encoded by 1125645.3.3710_1.peg or 1125645.3.3710_1.peg. MetaNetX MNXR69898.
- Fe2+ + sirohydrochlorin => 3 H+ + Siroheme in the cytosol. sirohydrochlorin ferrochelatase (EC 2.1.1.107, 1.3.1.76, 4.99.1.4), encoded by ECP03052602_RS18935. MetaNetX MNXR69900.
- S-Adenosyl-L-methionine + cobalt-precorrin 5 + H2O => Acetaldehyde + S-Adenosyl-L-homocysteine + cobalt-precorrin 6 + H+ in the cytosol. precorrin-5 C1-methyltransferase (EC 2.1.1.-), no gene assigned. MetaNetX MNXR68569.
- 2 S-Adenosyl-L-methionine + Coproporphyrinogen III => 2 CO2 + 2 5-Deoxyadenosine + 2 L-methionine + Protoporphyrinogen IX in the cytosol. Oxygen Independent coproporphyrinogen-III oxidase (EC 1.3.99.22), encoded by ECP03052602_RS21655. MetaNetX MNXR1273.
- 3 Fumarate + Protoporphyrinogen IX => Protoporphyrin + 3 Succinate in the cytosol. protoporphyrinogen oxidase (anaerobic) (EC 1.3.3.4), encoded by ECP03052602_RS21590. MetaNetX MNXR69778.
- 2 Cob(II)yrinate a,c diamide + NADH => 2 Cob(I)yrinate a,c diamide + H+ + NAD+ in the cytosol. cob(II)yrinic acid a,c-diamide reductase (EC 1.16.8.1), no gene assigned. MetaNetX MNXR71302.
- ATP + Cob(I)yrinate a,c diamide + H+ => Adenosyl cobyrinate diamide + triphosphate(5-) in the cytosol. cob(I)yrinic acid a,c-diamide adenosyltransferase (EC 2.5.1.17), encoded by 1125645.3.1528_29.peg. MetaNetX MNXR82082.
- ATP + L-threonine => ADP + H+ + L-Threonine O-3-phosphate in the cytosol. L threonine kinase (EC 2.7.1.177), no gene assigned. MetaNetX MNXR27465.
- N1-(5-Phospho-alpha-D-ribosyl)-5,6-dimethylbenzimidazole + H2O => phosphate + N1-(alpha-D-ribosyl)-5,6-dimethylbenzimidazole in the cytosol. alpha-ribazole 5-phosphate phosphatase (EC 3.1.3.-), encoded by ECP03052602_RS04135. MetaNetX MNXR4671.

Genes: 1125645.3.2260_35.peg, 1125645.3.1317.peg, ECP03052602_RS11720, 1125645.3.2259_37.peg, ECP03052602_RS07970, ECP03052602_RS21655, 1125645.3.1528_29.peg, ECP03052602_RS18935, ECP03052602_RS21590, ECP03052602_RS04135, 1125645.3.3710_1.peg